Lysine biosynthesis in Francisella tularensis subsp. novicida PA10-7858
Subsystem of 1386968.3 (emmamglass/PATHGENN), a genome-scale metabolic model of Francisella tularensis subsp. novicida PA10-7858. It holds 8 reactions and 14 genes.
The model file names no subsystems; reactions are grouped by the subsystem or pathway that their identifiers have in BiGG, VMH, KEGG or MetaCyc, so a group may be only a fragment of its pathway.
Identifiers like ftn:FTN_1727 are KEGG genes, often of other species, which seem to stand in for this genome's matching genes.

1. Succinyl-Coa:2,3,4,5-Tetrahydropyridine-2,6-Dicarboxylate N-Succinyltransferase, EC 2.3.1.117
   tetrahydrodipicolinate + H2O + Succinyl-CoA ⇌ N-Succinyl-L-2-amino-6-oxopimelate + CoA  (cytosol)
   Genes: ftn:FTN_1727

2. Udp-N-Acetylmuramoyl-L-Alanyl-D-Glutamate:(L)-Meso-2,6-Diaminoheptanedioate Gamma-Ligase (Adp-Forming), EC 6.3.2.13
   meso-2,6-Diaminopimelate + ATP + UDP-N-acetylmuramoyl-L-alanyl-D-glutamate → UDP-N-acetylmuramoyl-L-alanyl-D-gamma-glutamyl-meso-2-6-diaminopimelate + ADP + Phosphate + H+  (cytosol)
   Genes: mrm:A7982_03229 or ftu:FTT_0420 or bacq:DOE78_07700

3. UDP-N-acetylmuramoyl-L-alanyl-D-glutamyl-meso-2,6-diaminopimeloyl-D-alanyl-D-alanine synthetase, EC 6.3.2.10, 6.3.2.15
   Ala-Ala + UDP-N-acetylmuramoyl-L-alanyl-D-gamma-glutamyl-meso-2-6-diaminopimelate + ATP ⇌ UDP-N-acetylmuramoyl-L-alanyl-D-glutamyl-6-carboxy-L-lysyl-D-alanyl- D-alanine + ADP + Phosphate + H+  (cytosol)
   Genes: net:Neut_0908 or fcf:FNFX1_0510 or halk:CUU95_12670

4. DAP-decarboxylase, EC 4.1.1.20
   H+ + meso-2,6-Diaminopimelate → L-Lysine + CO2  (cytosol)
   Genes: ftu:FTT_0027c or caer:CSV91_01285 or ftd:AS84_761 or ftn:FTN_1530

5. N6-(L-1,3-Dicarboxypropyl)-L-Lysine:Nad+ Oxidoreductase (L-Lysine-Forming), EC 1.5.1.7
   Saccharopine + H2O + NAD ⇌ NADH + 2-Oxoglutarate + L-Lysine + H+  (cytosol)
   Genes: bxe:Bxe_A1992

6. 2-Aminoadipic Aminotransferase, EC 2.6.1.39
   L-2-Aminoadipate + 2-Oxoglutarate ⇌ L-Glutamate + 2-Oxoadipate  (cytosol)
   Genes: otk:C6570_02750

7. (S)-2,3,4,5-tetrahydropyridine-2,6-dicarboxylate:NAD(P)+ oxidoreductase, EC 1.3.1.26
   NAD + tetrahydrodipicolinate ⇌ Dihydrodipicolinate + NADH + H+  (cytosol)
   Genes: ftn:FTN_1729

8. (S)-2,3,4,5-tetrahydropyridine-2,6-dicarboxylate:NAD(P)+ oxidoreductase, EC 1.3.1.26
   NADP + tetrahydrodipicolinate ⇌ NADPH + H+ + Dihydrodipicolinate  (cytosol)
   Genes: ftn:FTN_1729

Genes: net:Neut_0908, fcf:FNFX1_0510, halk:CUU95_12670, ftn:FTN_1727, mrm:A7982_03229, ftu:FTT_0420, bacq:DOE78_07700, ftu:FTT_0027c, caer:CSV91_01285, ftd:AS84_761, ftn:FTN_1530, ftn:FTN_1729, otk:C6570_02750, bxe:Bxe_A1992